. (ModelSEED/MicrobiomeNotebooks): Phenylalanine metabolism
Organism: Bacteroides fragilis
3 reactions and 9 genes.
The model file names no subsystems; reactions are grouped by the subsystem or pathway that their identifiers have in BiGG, VMH, KEGG or MetaCyc, so a group may be only a fragment of its pathway.

1. 2-phenylacetamide amidohydrolase, EC 3.5.1.4
   H2O + H+ + 2-Phenylacetamide ⇌ NH3 + PACT  (cytosol)
   Genes: DNPFAC_17010 or DNPFAC_19750

2. acetaldehyde:NAD+ oxidoreductase (CoA-acetylating), EC 1.2.1.10
   NAD + CoA + Acetaldehyde ⇌ NADH + Acetyl-CoA + H+  (cytosol)
   Genes: DNPFAC_16370 or DNPFAC_18315

3. L-Phenylalanine:2-oxoglutarate aminotransferase, EC 2.6.1.1, 2.6.1.5, 2.6.1.57
   2-Oxoglutarate + L-Phenylalanine ⇌ L-Glutamate + Phenylpyruvate  (cytosol)
   Genes: DNPFAC_00495 or DNPFAC_02875 or DNPFAC_06985 or DNPFAC_11945 or DNPFAC_00495 or DNPFAC_20125

Genes: DNPFAC_17010, DNPFAC_19750, DNPFAC_16370, DNPFAC_18315, DNPFAC_00495, DNPFAC_02875, DNPFAC_06985, DNPFAC_11945, DNPFAC_20125